A KEGG organism pathway
Organism: Streptomyces gobiensis (Prokaryotes > Bacteria > Actinomycetota > Streptomyces) (part 2 of 9)
Genes are placed on KEGG's reference pathway by orthology. The organism may not use every step.

Reaction sequence 9
Step 1: Cob(II)yrinate a,c diamide <=> Adenosyl cobyrinate a,c diamide. 2 ATP + 2 Cob(II)yrinate a,c diamide + [Reduced NADPH---hemoprotein reductase] <=> 2 Triphosphate + 2 Adenosyl cobyrinate a,c diamide + [Oxidized NADPH---hemoprotein reductase] (R12184, EC 2.5.1.17). Catalysed by cob(I)alamin adenosyltransferase: test1122_19405; cob(I)alamin adenosyltransferase: cobO (test1122_02355).
Step 2: Adenosyl cobyrinate a,c diamide <=> Adenosyl cobyrinate hexaamide. Adenosyl cobyrinate a,c diamide + 4 L-Glutamine + 4 ATP + 4 H2O <=> Adenosyl cobyrinate hexaamide + 4 L-Glutamate + 4 Orthophosphate + 4 ADP (R05225, EC 6.3.5.10). Catalysed by adenosylcobyric acid synthase: test1122_02340.
Step 3: Adenosyl cobyrinate hexaamide <=> Adenosyl cobinamide. ATP + Adenosyl cobyrinate hexaamide + (R)-1-Aminopropan-2-ol <=> ADP + Orthophosphate + Adenosyl cobinamide (R07302, EC 6.3.1.10). Catalysed by adenosylcobinamide-phosphate synthase: test1122_02335.
Step 4: Adenosyl cobinamide <=> Adenosyl cobinamide phosphate. Adenosyl cobinamide + ATP <=> Adenosyl cobinamide phosphate + ADP (R05221, EC 2.7.1.156). Catalysed by adenosylcobinamide kinase / adenosylcobinamide-phosphate guanylyltransferase: test1122_03995. Alternatively: Adenosyl cobinamide + GTP <=> Adenosyl cobinamide phosphate + GDP (R06558, EC 2.7.1.156). Catalysed by adenosylcobinamide kinase / adenosylcobinamide-phosphate guanylyltransferase: test1122_03995.
Alternative to steps 3-4: Adenosyl cobyrinate hexaamide <=> Adenosyl cobinamide phosphate. Adenosyl cobyrinate hexaamide + D-1-Aminopropan-2-ol O-phosphate + ATP <=> Adenosyl cobinamide phosphate + ADP + Orthophosphate (R06529, EC 6.3.1.10). Catalysed by adenosylcobinamide-phosphate synthase: test1122_02335.
Step 5: Adenosyl cobinamide phosphate <=> Adenosine-GDP-cobinamide. Adenosyl cobinamide phosphate + GTP <=> Adenosine-GDP-cobinamide + Diphosphate (R05222, EC 2.7.7.62). Catalysed by adenosylcobinamide kinase / adenosylcobinamide-phosphate guanylyltransferase: test1122_03995.
Step 6: New starting compound: Dimethylbenzimidazole <=> N1-(5-Phospho-alpha-D-ribosyl)-5,6-dimethylbenzimidazole. Nicotinate D-ribonucleotide + Dimethylbenzimidazole <=> Nicotinate + N1-(5-Phospho-alpha-D-ribosyl)-5,6-dimethylbenzimidazole + H+ (R04148, EC 2.4.2.21). Catalysed by nicotinate-nucleotide--dimethylbenzimidazole phosphoribosyltransferase: cobT (test1122_00945), test1122_04000.
Step 7: N1-(5-Phospho-alpha-D-ribosyl)-5,6-dimethylbenzimidazole <=> alpha-Ribazole. N1-(5-Phospho-alpha-D-ribosyl)-5,6-dimethylbenzimidazole + H2O <=> alpha-Ribazole + Orthophosphate (R04594, EC 3.1.3.73). Catalysed by ribonuclease H / adenosylcobalamin/alpha-ribazole phosphatase: test1122_04795.
Step 8: Adenosine-GDP-cobinamide + alpha-Ribazole <=> Cobamide coenzyme. Cobamide coenzyme + GMP <=> Adenosine-GDP-cobinamide + alpha-Ribazole (R05223, EC 2.7.8.26). Catalysed by adenosylcobinamide-GDP ribazoletransferase: test1122_04015.

Reaction sequence 10
Step 1: GTP <=> 2,5-Diamino-6-(5-phospho-D-ribosylamino)pyrimidin-4(3H)-one. GTP + 4 H2O <=> Formate + 2,5-Diamino-6-(5-phospho-D-ribosylamino)pyrimidin-4(3H)-one + 2 Orthophosphate (R00425, EC 3.5.4.25). Catalysed by 3,4-dihydroxy 2-butanone 4-phosphate synthase / GTP cyclohydrolase II: test1122_00450.
Step 2: 2,5-Diamino-6-(5-phospho-D-ribosylamino)pyrimidin-4(3H)-one <=> 5-Amino-6-(5'-phosphoribosylamino)uracil. 2,5-Diamino-6-(5-phospho-D-ribosylamino)pyrimidin-4(3H)-one + H2O <=> 5-Amino-6-(5'-phosphoribosylamino)uracil + Ammonia (R03459, EC 3.5.4.26). Catalysed by diaminohydroxyphosphoribosylaminopyrimidine deaminase / 5-amino-6-(5-phosphoribosylamino)uracil reductase: ribD (test1122_00465).
Step 3: 5-Amino-6-(5'-phosphoribosylamino)uracil <=> 5-Amino-6-(5'-phospho-D-ribitylamino)uracil. 5-Amino-6-(5'-phospho-D-ribitylamino)uracil + NADP+ <=> 5-Amino-6-(5'-phosphoribosylamino)uracil + NADPH + H+ (R03458, EC 1.1.1.193). Catalysed by diaminohydroxyphosphoribosylaminopyrimidine deaminase / 5-amino-6-(5-phosphoribosylamino)uracil reductase: ribD.
Step 4: 5-Amino-6-(5'-phospho-D-ribitylamino)uracil <=> 5-Amino-6-(1-D-ribitylamino)uracil. 5-Amino-6-(5'-phospho-D-ribitylamino)uracil + H2O <=> 5-Amino-6-(1-D-ribitylamino)uracil + Orthophosphate (R07280, EC 3.1.3.104). Catalysed by FMN hydrolase / 5-amino-6-(5-phospho-D-ribitylamino)uracil phosphatase: test1122_04395.
Step 5: New starting compound: D-Ribulose 5-phosphate <=> L-3,4-Dihydroxybutan-2-one 4-phosphate. D-Ribulose 5-phosphate <=> L-3,4-Dihydroxybutan-2-one 4-phosphate + Formate (R07281, EC 4.1.99.12). Catalysed by 3,4-dihydroxy 2-butanone 4-phosphate synthase / GTP cyclohydrolase II: test1122_00450.
Step 6: 5-Amino-6-(1-D-ribitylamino)uracil + L-3,4-Dihydroxybutan-2-one 4-phosphate <=> 6,7-Dimethyl-8-(D-ribityl)lumazine. 5-Amino-6-(1-D-ribitylamino)uracil + L-3,4-Dihydroxybutan-2-one 4-phosphate <=> 6,7-Dimethyl-8-(D-ribityl)lumazine + 2 H2O + Orthophosphate (R04457, EC 2.5.1.78). Catalysed by 6,7-dimethyl-8-ribityllumazine synthase: ribH (test1122_00445).
Step 7: 6,7-Dimethyl-8-(D-ribityl)lumazine <=> Riboflavin. 2 6,7-Dimethyl-8-(D-ribityl)lumazine <=> Riboflavin + 5-Amino-6-(1-D-ribitylamino)uracil (R00066, EC 2.5.1.9). Catalysed by riboflavin synthase: test1122_00460.
Step 8: Riboflavin <=> FMN. ATP + Riboflavin <=> ADP + FMN (R00549, EC 2.7.1.26). Catalysed by riboflavin kinase / FMN adenylyltransferase: test1122_20720.
Step 9: FMN <=> FAD. ATP + FMN <=> Diphosphate + FAD (R00161, EC 2.7.7.2). Catalysed by riboflavin kinase / FMN adenylyltransferase: test1122_20720.

Reaction sequence 11
Step 1: Oxaloacetate <=> Phosphoenolpyruvate. GTP + Oxaloacetate <=> GDP + Phosphoenolpyruvate + CO2 (R00431, EC 4.1.1.32). Catalysed by phosphoenolpyruvate carboxykinase (GTP): test1122_17615. Alternatively: ITP + Oxaloacetate <=> IDP + Phosphoenolpyruvate + CO2 (R00726, EC 4.1.1.32). Catalysed by phosphoenolpyruvate carboxykinase (GTP): test1122_17615.
Step 2: Phosphoenolpyruvate <=> 2-Phospho-D-glycerate. Reaction R00658 (eno), as in step 9 of reaction sequence 7.
Step 3: 2-Phospho-D-glycerate <=> 3-Phospho-D-glycerate. Reaction R01518 (test1122_10665, gpmI), as in step 8 of reaction sequence 7.
Step 4: 3-Phospho-D-glycerate <=> 3-Phospho-D-glyceroyl phosphate. Reaction R01512 (test1122_02640), as in step 7 of reaction sequence 7.
Step 5: 3-Phospho-D-glyceroyl phosphate <=> D-Glyceraldehyde 3-phosphate. Reaction R01061 (gap), as in step 6 of reaction sequence 7.
Step 6: D-Glyceraldehyde 3-phosphate <=> Glycerone phosphate. Reaction R01015 (tpiA), as in step 5 of reaction sequence 7.
Step 7: Glycerone phosphate + D-Glyceraldehyde 3-phosphate <=> D-Fructose 1,6-bisphosphate. Reaction R01068 (test1122_10520, fbaA), as in step 4 of reaction sequence 7.
Step 8: D-Fructose 1,6-bisphosphate <=> D-Fructose 6-phosphate. D-Fructose 1,6-bisphosphate + H2O <=> D-Fructose 6-phosphate + Orthophosphate (R00762, EC 3.1.3.11). Catalysed by fructose-1,6-bisphosphatase II: glpX (test1122_18035).

Reaction sequence 12
Step 1: D-Glyceraldehyde 3-phosphate + Pyruvate <=> 1-Deoxy-D-xylulose 5-phosphate. Pyruvate + D-Glyceraldehyde 3-phosphate <=> 1-Deoxy-D-xylulose 5-phosphate + CO2 (R05636, EC 2.2.1.7). Catalysed by 1-deoxy-D-xylulose-5-phosphate synthase: dxs (test1122_22170).
Step 2: 1-Deoxy-D-xylulose 5-phosphate <=> 2-C-Methyl-D-erythritol 4-phosphate. 2-C-Methyl-D-erythritol 4-phosphate + NADP+ <=> 1-Deoxy-D-xylulose 5-phosphate + NADPH + H+ (R05688, EC 1.1.1.267). Catalysed by 1-deoxy-D-xylulose-5-phosphate reductoisomerase: dxr (test1122_20635).
Step 3: 2-C-Methyl-D-erythritol 4-phosphate <=> 4-(Cytidine 5'-diphospho)-2-C-methyl-D-erythritol. 2-C-Methyl-D-erythritol 4-phosphate + CTP <=> 4-(Cytidine 5'-diphospho)-2-C-methyl-D-erythritol + Diphosphate (R05633, EC 2.7.7.60). Catalysed by 2-C-methyl-D-erythritol 4-phosphate cytidylyltransferase: ispD (test1122_10620).
Step 4: 4-(Cytidine 5'-diphospho)-2-C-methyl-D-erythritol <=> 2-Phospho-4-(cytidine 5'-diphospho)-2-C-methyl-D-erythritol. 4-(Cytidine 5'-diphospho)-2-C-methyl-D-erythritol + ATP <=> 2-Phospho-4-(cytidine 5'-diphospho)-2-C-methyl-D-erythritol + ADP (R05634, EC 2.7.1.148). Catalysed by 4-diphosphocytidyl-2-C-methyl-D-erythritol kinase: test1122_09150.
Step 5: 2-Phospho-4-(cytidine 5'-diphospho)-2-C-methyl-D-erythritol <=> 2-C-Methyl-D-erythritol 2,4-cyclodiphosphate. 2-Phospho-4-(cytidine 5'-diphospho)-2-C-methyl-D-erythritol <=> 2-C-Methyl-D-erythritol 2,4-cyclodiphosphate + CMP (R05637, EC 4.6.1.12). Catalysed by 2-C-methyl-D-erythritol 2,4-cyclodiphosphate synthase: ispF (test1122_10615).
Step 6: 2-C-Methyl-D-erythritol 2,4-cyclodiphosphate <=> 1-Hydroxy-2-methyl-2-butenyl 4-diphosphate. 2-C-Methyl-D-erythritol 2,4-cyclodiphosphate + 2 Reduced ferredoxin <=> 1-Hydroxy-2-methyl-2-butenyl 4-diphosphate + H2O + 2 Oxidized ferredoxin (R08689, EC 1.17.7.1). Catalysed by (E)-4-hydroxy-3-methylbut-2-enyl-diphosphate synthase: ispG (test1122_20645). Alternatively: 1-Hydroxy-2-methyl-2-butenyl 4-diphosphate + H2O + Oxidized flavodoxin <=> 2-C-Methyl-D-erythritol 2,4-cyclodiphosphate + Reduced flavodoxin (R10859, EC 1.17.7.3). Catalysed by (E)-4-hydroxy-3-methylbut-2-enyl-diphosphate synthase: ispG.
Step 7: 1-Hydroxy-2-methyl-2-butenyl 4-diphosphate <=> Isopentenyl diphosphate. 1-Hydroxy-2-methyl-2-butenyl 4-diphosphate + 2 Reduced ferredoxin + 2 H+ <=> Isopentenyl diphosphate + 2 Oxidized ferredoxin + H2O (R05884, EC 1.17.7.4). Catalysed by 4-hydroxy-3-methylbut-2-en-1-yl diphosphate reductase: test1122_18060.
Step 8: Isopentenyl diphosphate <=> Dimethylallyl diphosphate (R01123, EC 5.3.3.2). Catalysed by isopentenyl-diphosphate Delta-isomerase: idi (test1122_24170).

Reaction sequence 13 (genes listed for only part of it)
Step 1: Malonyl-CoA <=> 3,5,7,9,11,13,15-Heptaoxo-hexadecanoyl-[acp]. 8 Malonyl-CoA + Acyl-carrier protein <=> 3,5,7,9,11,13,15-Heptaoxo-hexadecanoyl-[acp] + 8 CO2 + 8 CoA (R09258, EC 2.3.1.-). Catalysed by minimal PKS ketosynthase (KS/KS alpha): test1122_15635; minimal PKS chain-length factor (CLF/KS beta): test1122_15630; minimal PKS acyl carrier protein: test1122_15625.
Step 2: 3,5,7,9,11,13,15-Heptaoxo-hexadecanoyl-[acp] <=> 7,9,12-Octaketide intermediate 1 (R09259). Catalysed by minimal PKS ketosynthase (KS/KS alpha): test1122_15635; minimal PKS chain-length factor (CLF/KS beta): test1122_15630; minimal PKS acyl carrier protein: test1122_15625.
Step 3: 7,9,12-Octaketide intermediate 1 <=> 7,9,12-Octaketide intermediate 2. 7,9,12-Octaketide intermediate 1 + NADPH + H+ <=> 7,9,12-Octaketide intermediate 2 + NADP+ (R09262, EC 1.1.1.-). Catalysed by ketoreductase: test1122_15645.
Step 4: 7,9,12-Octaketide intermediate 2 <=> 7,9,12-Octaketide intermediate 3. 7,9,12-Octaketide intermediate 2 <=> 7,9,12-Octaketide intermediate 3 + 2 H2O (R09265, EC 4.2.1.-). Catalysed by aromatase: test1122_15620.
Step 5: 7,9,12-Octaketide intermediate 3 <=> Octaketide bicyclic intermediate. 7,9,12-Octaketide intermediate 3 <=> Octaketide bicyclic intermediate + H2O (R09305, EC 4.-.-.-). Catalysed by cyclase: test1122_15615.
Step 6: From the substrate of step 1: Malonamoyl-[acyl-carrier protein] + Malonyl-CoA <=> 18-Carbamoyl-3,5,7,9,11,13,15,17-octaoxooctadecanoyl-[acp]. Malonamoyl-[acyl-carrier protein] + 8 Malonyl-CoA <=> 18-Carbamoyl-3,5,7,9,11,13,15,17-octaoxooctadecanoyl-[acp] + 8 CO2 + 8 CoA (R11516, EC 2.3.1.260). Catalysed by minimal PKS ketosynthase (KS/KS alpha): test1122_15635; minimal PKS chain-length factor (CLF/KS beta): test1122_15630; minimal PKS acyl carrier protein: test1122_15625.
Step 7: 18-Carbamoyl-3,5,7,9,11,13,15,17-octaoxooctadecanoyl-[acp] <=> C-9 Reduced nonaketamide. 18-Carbamoyl-3,5,7,9,11,13,15,17-octaoxooctadecanoyl-[acp] + NADPH + H+ <=> C-9 Reduced nonaketamide + NADP+ (R06642, EC 1.1.1.-). Catalysed by ketoreductase: test1122_15645.
Step 8: C-9 Reduced nonaketamide <=> Nonaketamide monocyclic intermediate. Reaction R09187. No gene is listed for this step.
Step 9: Nonaketamide monocyclic intermediate <=> Nonaketamide tricyclic intermediate. Reaction R09188. No gene is listed for this step.
Step 10: From the substrate of step 6: Malonyl-CoA <=> 3,5,7,9,11,13,15,17,19-Nonaoxo-eicosanoyl-[acp]. 10 Malonyl-CoA + Acyl-carrier protein <=> 3,5,7,9,11,13,15,17,19-Nonaoxo-eicosanoyl-[acp] + 10 CO2 + 10 CoA (R06643, EC 2.3.1.235, 2.3.1.-). Catalysed by minimal PKS ketosynthase (KS/KS alpha): test1122_15635; minimal PKS chain-length factor (CLF/KS beta): test1122_15630; minimal PKS acyl carrier protein: test1122_15625.
Step 11: 3,5,7,9,11,13,15,17,19-Nonaoxo-eicosanoyl-[acp] <=> 7,9,12-Decaketide intermediate 1. Reaction R09260. No gene is listed for this step.
Step 12: 7,9,12-Decaketide intermediate 1 <=> 7,9,12-Decaketide intermediate 2. 7,9,12-Decaketide intermediate 1 + NADPH + H+ <=> 7,9,12-Decaketide intermediate 2 + NADP+ (R09263, EC 1.1.1.-). Catalysed by ketoreductase: test1122_15645.
Step 13: 7,9,12-Decaketide intermediate 2 <=> 7,9,12-Decaketide intermediate 3. Reaction R09266. No gene is listed for this step.
Step 14: 7,9,12-Decaketide intermediate 3 <=> Deoxynogalonate. Reaction R09325. No gene is listed for this step.
Step 15: From the product of step 10: 3,5,7,9,11,13,15,17,19-Nonaoxo-eicosanoyl-[acp] <=> 7,12-Decaketide intermediate 1. Reaction R09268. No gene is listed for this step.
Step 16: 7,12-Decaketide intermediate 1 <=> Decaketide tricyclic intermediate. Reaction R09350. No gene is listed for this step.
Step 17: From the product of step 10: 3,5,7,9,11,13,15,17,19-Nonaoxo-eicosanoyl-[acp] <=> 9,14-Decaketide intermediate 1. Reaction R09269. No gene is listed for this step.

Reaction sequence 14
Step 1: L-Glutamyl-tRNA(Glu) <=> (S)-4-Amino-5-oxopentanoate. L-Glutamyl-tRNA(Glu) + NADPH + H+ <=> (S)-4-Amino-5-oxopentanoate + tRNA(Glu) + NADP+ (R04109, EC 1.2.1.70). Catalysed by glutamyl-tRNA reductase: test1122_15145.
Step 2: (S)-4-Amino-5-oxopentanoate <=> 5-Aminolevulinate. 5-Aminolevulinate <=> (S)-4-Amino-5-oxopentanoate (R02272, EC 5.4.3.8). Catalysed by glutamate-1-semialdehyde 2,1-aminomutase: hemL (test1122_15255).
Step 3: 5-Aminolevulinate <=> Porphobilinogen. 2 5-Aminolevulinate <=> Porphobilinogen + 2 H2O (R00036, EC 4.2.1.24). Catalysed by porphobilinogen synthase: hemB (test1122_15160).
Step 4: Porphobilinogen <=> Hydroxymethylbilane. 4 Porphobilinogen + H2O <=> Hydroxymethylbilane + 4 Ammonia (R00084, EC 2.5.1.61). Catalysed by hydroxymethylbilane synthase: hemC (test1122_15150).
Step 5: Hydroxymethylbilane <=> Uroporphyrinogen III. Hydroxymethylbilane <=> Uroporphyrinogen III + H2O (R03165, EC 4.2.1.75). Catalysed by uroporphyrinogen-III synthase: test1122_08190; uroporphyrinogen III methyltransferase / synthase: test1122_15155.
Step 6: Uroporphyrinogen III <=> Coproporphyrinogen III. Uroporphyrinogen III <=> Coproporphyrinogen III + 4 CO2 (R03197, EC 4.1.1.37). Catalysed by uroporphyrinogen decarboxylase: hemE (test1122_22230).
Step 7: Coproporphyrinogen III <=> Coproporphyrin III. Coproporphyrinogen III + 3 Oxygen <=> Coproporphyrin III + 3 Hydrogen peroxide (R04178, EC 1.3.3.15). Catalysed by protoporphyrinogen/coproporphyrinogen III oxidase: hemG (test1122_22235).
Step 8: Coproporphyrin III <=> Fe-coproporphyrin III. Fe-coproporphyrin III + 2 H+ <=> Coproporphyrin III + Fe2+ (R11329, EC 4.99.1.9). Catalysed by protoporphyrin/coproporphyrin ferrochelatase: test1122_21690.
Step 9: Fe-coproporphyrin III <=> Heme. Fe-coproporphyrin III + 2 Hydrogen peroxide <=> Heme + 2 CO2 + 4 H2O (R11522, EC 1.3.98.5). Catalysed by hydrogen peroxide-dependent heme synthase: test1122_22240.

Reaction sequence 15
Step 1: ADP <=> dADP. dADP + Thioredoxin disulfide + H2O <=> Thioredoxin + ADP (R02017, EC 1.17.4.1). Catalysed by ribonucleoside-diphosphate reductase alpha chain: test1122_18715, test1122_21410; ribonucleoside-diphosphate reductase beta chain: test1122_18710.
Step 2: dADP <=> dATP. ATP + dADP <=> ADP + dATP (R01137, EC 2.7.4.6). Catalysed by nucleoside-diphosphate kinase: ndk (test1122_06545).
Step 3: New starting compound: GDP <=> dGDP. dGDP + Thioredoxin disulfide + H2O <=> GDP + Thioredoxin (R02019, EC 1.17.4.1). Catalysed by ribonucleoside-diphosphate reductase alpha chain: test1122_18715, test1122_21410; ribonucleoside-diphosphate reductase beta chain: test1122_18710.
Step 4: dGDP <=> dGTP. ATP + dGDP <=> ADP + dGTP (R01857, EC 2.7.4.6). Catalysed by nucleoside-diphosphate kinase: ndk.
Step 5: New starting compound: CDP <=> dCDP. dCDP + Thioredoxin disulfide + H2O <=> Thioredoxin + CDP (R02024, EC 1.17.4.1). Catalysed by ribonucleoside-diphosphate reductase alpha chain: test1122_18715, test1122_21410; ribonucleoside-diphosphate reductase beta chain: test1122_18710.
Step 6: dCDP <=> dCTP. ATP + dCDP <=> ADP + dCTP (R02326, EC 2.7.4.6). Catalysed by nucleoside-diphosphate kinase: ndk.
Step 7: New starting compound: UDP <=> dUDP. dUDP + Thioredoxin disulfide + H2O <=> Thioredoxin + UDP (R02018, EC 1.17.4.1). Catalysed by ribonucleoside-diphosphate reductase alpha chain: test1122_18715, test1122_21410; ribonucleoside-diphosphate reductase beta chain: test1122_18710.
Step 8: dUDP <=> dUTP. ATP + dUDP <=> ADP + dUTP (R02331, EC 2.7.4.6). Catalysed by nucleoside-diphosphate kinase: ndk.

Reaction sequence 16
Step 1: L-Glutamyl-tRNA(Glu) <=> (S)-4-Amino-5-oxopentanoate. Reaction R04109 (test1122_15145), as in step 1 of reaction sequence 14.
Step 2: (S)-4-Amino-5-oxopentanoate <=> 5-Aminolevulinate. Reaction R02272 (hemL), as in step 2 of reaction sequence 14.
Step 3: 5-Aminolevulinate <=> Porphobilinogen. Reaction R00036 (hemB), as in step 3 of reaction sequence 14.
Step 4: Porphobilinogen <=> Hydroxymethylbilane. Reaction R00084 (hemC), as in step 4 of reaction sequence 14.
Step 5: Hydroxymethylbilane <=> Uroporphyrinogen III. Reaction R03165 (test1122_08190, test1122_15155), as in step 5 of reaction sequence 14.
Step 6: Uroporphyrinogen III <=> Precorrin 2. 2 S-Adenosyl-L-methionine + Uroporphyrinogen III <=> 2 S-Adenosyl-L-homocysteine + Precorrin 2 (R03194, EC 2.1.1.107). Catalysed by uroporphyrin-III C-methyltransferase / precorrin-2 dehydrogenase / sirohydrochlorin ferrochelatase: cobA (test1122_00940); uroporphyrinogen III methyltransferase / synthase: test1122_15155.
Step 7: Precorrin 2 <=> Sirohydrochlorin. Precorrin 2 + NAD+ <=> Sirohydrochlorin + NADH + H+ (R03947, EC 1.3.1.76). Catalysed by uroporphyrin-III C-methyltransferase / precorrin-2 dehydrogenase / sirohydrochlorin ferrochelatase: cobA.
Step 8: Sirohydrochlorin <=> Siroheme. Siroheme + 2 H+ <=> Fe2+ + Sirohydrochlorin (R02864, EC 4.99.1.4). Catalysed by uroporphyrin-III C-methyltransferase / precorrin-2 dehydrogenase / sirohydrochlorin ferrochelatase: cobA.

Reaction sequence 17
Step 1: D-Fructose 6-phosphate <=> D-Glucosamine 6-phosphate. L-Glutamine + D-Fructose 6-phosphate <=> L-Glutamate + D-Glucosamine 6-phosphate (R00768, EC 2.6.1.16). Catalysed by glutamine---fructose-6-phosphate transaminase (isomerizing): glmS (test1122_07305), glmS (test1122_16460), test1122_18760.
Step 2: D-Glucosamine 6-phosphate <=> alpha-D-Glucosamine 1-phosphate. alpha-D-Glucosamine 1-phosphate <=> D-Glucosamine 6-phosphate (R02060, EC 5.4.2.10). Catalysed by phosphoglucosamine mutase: glmM (test1122_16445).
Step 3: alpha-D-Glucosamine 1-phosphate <=> N-Acetyl-alpha-D-glucosamine 1-phosphate. Acetyl-CoA + alpha-D-Glucosamine 1-phosphate <=> CoA + N-Acetyl-alpha-D-glucosamine 1-phosphate (R05332, EC 2.3.1.157). Catalysed by bifunctional UDP-N-acetylglucosamine pyrophosphorylase / glucosamine-1-phosphate N-acetyltransferase: glmU (test1122_09025).
Step 4: N-Acetyl-alpha-D-glucosamine 1-phosphate <=> UDP-N-acetyl-alpha-D-glucosamine. UTP + N-Acetyl-alpha-D-glucosamine 1-phosphate <=> Diphosphate + UDP-N-acetyl-alpha-D-glucosamine (R00416, EC 2.7.7.23). Catalysed by bifunctional UDP-N-acetylglucosamine pyrophosphorylase / glucosamine-1-phosphate N-acetyltransferase: glmU.
Step 5: UDP-N-acetyl-alpha-D-glucosamine <=> UDP-N-acetyl-3-(1-carboxyvinyl)-D-glucosamine. Phosphoenolpyruvate + UDP-N-acetyl-alpha-D-glucosamine <=> UDP-N-acetyl-3-(1-carboxyvinyl)-D-glucosamine + Orthophosphate (R00660, EC 2.5.1.7). Catalysed by UDP-N-acetylglucosamine 1-carboxyvinyltransferase: murA (test1122_08115), test1122_21935.
Step 6: UDP-N-acetyl-3-(1-carboxyvinyl)-D-glucosamine <=> UDP-N-acetylmuramate. UDP-N-acetylmuramate + NAD+ <=> UDP-N-acetyl-3-(1-carboxyvinyl)-D-glucosamine + NADH + H+ (R03191, EC 1.3.1.98). Catalysed by UDP-N-acetylmuramate dehydrogenase: test1122_16145. Alternatively: UDP-N-acetylmuramate + NADP+ <=> UDP-N-acetyl-3-(1-carboxyvinyl)-D-glucosamine + NADPH + H+ (R03192, EC 1.3.1.98). Catalysed by UDP-N-acetylmuramate dehydrogenase: test1122_16145.

Reaction sequence 18
Step 1: L-Aspartate <=> 4-Phospho-L-aspartate. Reaction R00480 (test1122_11985), as in step 1 of reaction sequence 8.
Step 2: 4-Phospho-L-aspartate <=> L-Aspartate 4-semialdehyde. Reaction R02291 (test1122_01805), as in step 2 of reaction sequence 8.
Step 3: L-Aspartate 4-semialdehyde <=> L-Homoserine. L-Homoserine + NAD+ <=> L-Aspartate 4-semialdehyde + NADH + H+ (R01773, EC 1.1.1.3). Catalysed by homoserine dehydrogenase: test1122_19275. Alternatively: L-Homoserine + NADP+ <=> L-Aspartate 4-semialdehyde + NADPH + H+ (R01775, EC 1.1.1.3). Catalysed by homoserine dehydrogenase: test1122_19275.
Step 4: L-Homoserine <=> O-Phospho-L-homoserine. ATP + L-Homoserine <=> ADP + O-Phospho-L-homoserine (R01771, EC 2.7.1.39). Catalysed by homoserine kinase: thrB (test1122_19285).
Step 5: O-Phospho-L-homoserine <=> L-Threonine. O-Phospho-L-homoserine + H2O <=> L-Threonine + Orthophosphate (R01466, EC 4.2.3.1). Catalysed by threonine synthase: thrC (test1122_10470), thrC (test1122_19280).

Reaction sequence 19
Step 1: Xanthine <=> Urate. Xanthine + NAD+ + H2O <=> Urate + NADH + H+ (R02103, EC 1.17.1.4). Catalysed by xanthine dehydrogenase YagR molybdenum-binding subunit: test1122_04105; xanthine dehydrogenase YagS FAD-binding subunit: test1122_04110; xanthine dehydrogenase small subunit: test1122_14575; xanthine dehydrogenase large subunit: xdhB (test1122_14580); xanthine dehydrogenase YagT iron-sulfur-binding subunit: test1122_04115.
Step 2: Urate <=> 5-Hydroxyisourate. Urate + Oxygen + H2O <=> 5-Hydroxyisourate + Hydrogen peroxide (R02106, EC 1.7.3.3). Catalysed by urate oxidase: pucL (test1122_22950).
Step 3: 5-Hydroxyisourate <=> 5-Hydroxy-2-oxo-4-ureido-2,5-dihydro-1H-imidazole-5-carboxylate. 5-Hydroxyisourate + H2O <=> 5-Hydroxy-2-oxo-4-ureido-2,5-dihydro-1H-imidazole-5-carboxylate (R06601, EC 3.5.2.17). Catalysed by 5-hydroxyisourate hydrolase: uraH (test1122_22945).
Step 4: 5-Hydroxy-2-oxo-4-ureido-2,5-dihydro-1H-imidazole-5-carboxylate <=> (S)-Allantoin. 5-Hydroxy-2-oxo-4-ureido-2,5-dihydro-1H-imidazole-5-carboxylate <=> (S)-Allantoin + CO2 (R06604, EC 4.1.1.97). Catalysed by 2-oxo-4-hydroxy-4-carboxy-5-ureidoimidazoline decarboxylase: test1122_17040, uraD (test1122_22940).
Step 5: (S)-Allantoin <=> Allantoate. (S)-Allantoin + H2O <=> Allantoate (R02425, EC 3.5.2.5). Catalysed by allantoinase: test1122_09430, allB (test1122_23075).
Step 6: Allantoate <=> Urea. Allantoate + H2O <=> (S)-Ureidoglycolate + Urea (R02422, EC 3.5.3.4). Catalysed by allantoicase: alc (test1122_23080).

Reaction sequence 20
Step 1: UDP <=> dUDP. Reaction R02018 (test1122_18715, test1122_21410, test1122_18710), as in step 7 of reaction sequence 15.
Step 2: dUDP <=> dUTP. Reaction R02331 (ndk), as in step 8 of reaction sequence 15.
Step 3: dUTP <=> dUMP. dUTP + H2O <=> dUMP + Diphosphate (R02100, EC 3.6.1.23). Catalysed by dUTP diphosphatase: dut (test1122_21640).
Step 4: dUMP <=> dTMP. 5,10-Methylenetetrahydrofolate + dUMP + NADPH + H+ <=> Tetrahydrofolate + dTMP + NADP+ (R06613, EC 2.1.1.148). Catalysed by thymidylate synthase (FAD): thyX (test1122_21065).
Step 5: dTMP <=> dTDP. ATP + dTMP <=> ADP + dTDP (R02094, EC 2.7.4.9). Catalysed by dTMP kinase: tmk (test1122_11610).
Step 6: dTDP <=> dTTP. ATP + dTDP <=> ADP + dTTP (R02093, EC 2.7.4.6). Catalysed by nucleoside-diphosphate kinase: ndk.

Reaction sequence 21 (genes listed for only part of it)
Step 1: AMP <=> IMP. Reaction R00181. No gene is listed for this step.
Step 2: IMP <=> Inosine. IMP + H2O <=> Inosine + Orthophosphate (R01126, EC 3.1.3.5). Catalysed by 5'-nucleotidase: test1122_10730; 5'-nucleotidase: test1122_07570; 5'/3'-nucleotidase: test1122_07965, surE (test1122_10815).
Step 3: From the substrate of step 1: AMP <=> Adenosine. AMP + H2O <=> Adenosine + Orthophosphate (R00183, EC 3.1.3.5). Catalysed by 5'-nucleotidase: test1122_10730; 5'-nucleotidase: test1122_07570; 5'/3'-nucleotidase: test1122_07965, surE.
Step 4: Adenosine <=> Inosine. Adenosine + H2O <=> Inosine + Ammonia (R01560, EC 3.5.4.4). Catalysed by adenosine deaminase: test1122_16150, test1122_17240; purine-nucleoside/S-methyl-5'-thioadenosine phosphorylase / adenosine deaminase: pgeF (test1122_03460).
Step 5: Inosine <=> Hypoxanthine. Inosine + Orthophosphate <=> Hypoxanthine + alpha-D-Ribose 1-phosphate (R01863, EC 2.4.2.1). Catalysed by purine-nucleoside phosphorylase: test1122_17350; purine-nucleoside/S-methyl-5'-thioadenosine phosphorylase / adenosine deaminase: pgeF.
Step 6: Hypoxanthine <=> Xanthine. Hypoxanthine + NAD+ + H2O <=> Xanthine + NADH + H+ (R01768, EC 1.17.1.4). Catalysed by xanthine dehydrogenase YagR molybdenum-binding subunit: test1122_04105; xanthine dehydrogenase YagS FAD-binding subunit: test1122_04110; xanthine dehydrogenase small subunit: test1122_14575; xanthine dehydrogenase large subunit: xdhB; xanthine dehydrogenase YagT iron-sulfur-binding subunit: test1122_04115.
Step 7: Xanthine <=> Urate. Reaction R02103 (test1122_04105, test1122_04110, test1122_14575, xdhB, test1122_04115), as in step 1 of reaction sequence 19.

Reaction sequence 22
Step 1: Chorismate <=> 3-[(1-Carboxyvinyl)oxy]benzoate. Chorismate <=> 3-[(1-Carboxyvinyl)oxy]benzoate + H2O (R10666, EC 4.2.1.151). Catalysed by chorismate dehydratase: test1122_15420.
Step 2: 3-[(1-Carboxyvinyl)oxy]benzoate <=> 6-Amino-6-deoxyfutalosine. S-Adenosyl-L-methionine + 3-[(1-Carboxyvinyl)oxy]benzoate + H2O <=> 6-Amino-6-deoxyfutalosine + L-Methionine + HCO3- (R10667, EC 2.5.1.120). Catalysed by aminodeoxyfutalosine synthase: mqnE (test1122_15330).
Step 3: 6-Amino-6-deoxyfutalosine <=> Futalosine. 6-Amino-6-deoxyfutalosine + H2O <=> Futalosine + Ammonia (R10695, EC 3.5.4.40). Catalysed by aminodeoxyfutalosine deaminase: test1122_20560.
Step 4: Futalosine <=> Dehypoxanthine futalosine. Futalosine + H2O <=> Dehypoxanthine futalosine + Hypoxanthine (R08587, EC 3.2.2.26). Catalysed by futalosine hydrolase: test1122_10290.
Step 5: Dehypoxanthine futalosine <=> Cyclic dehypoxanthine futalosine. Dehypoxanthine futalosine + S-Adenosyl-L-methionine <=> Cyclic dehypoxanthine futalosine + 5'-Deoxyadenosine + L-Methionine (R08588, EC 1.21.98.1). Catalysed by cyclic dehypoxanthinyl futalosine synthase: mqnC (test1122_15430).
Step 6: Cyclic dehypoxanthine futalosine <=> 1,4-Dihydroxy-6-naphthoate. Cyclic dehypoxanthine futalosine <=> 1,4-Dihydroxy-6-naphthoate + Glycerone (R08589, EC 4.1.99.29). Catalysed by 5,8-dihydroxy-2-naphthoate synthase: test1122_10295.

Reaction sequence 23
Step 1: Ammonia <=> L-Glutamine. ATP + L-Glutamate + Ammonia <=> ADP + Orthophosphate + L-Glutamine (R00253, EC 6.3.1.2). Catalysed by glutamine synthetase: test1122_01195, glnA (test1122_04265), test1122_04310, glnA (test1122_04535), test1122_12295.
Step 2: L-Glutamine <=> Carbamoyl phosphate. 2 ATP + L-Glutamine + HCO3- + H2O <=> 2 ADP + Orthophosphate + L-Glutamate + Carbamoyl phosphate (R00575, EC 6.3.5.5). Catalysed by carbamoyl-phosphate synthase large subunit: carB (test1122_00580); carbamoyl-phosphate synthase small subunit: carA (test1122_00585).
Step 3: Carbamoyl phosphate <=> L-Citrulline. Carbamoyl phosphate + L-Ornithine <=> Orthophosphate + L-Citrulline (R01398, EC 2.1.3.3). Catalysed by ornithine carbamoyltransferase: argF (test1122_21880).
Step 4: L-Citrulline <=> N-(L-Arginino)succinate. ATP + L-Citrulline + L-Aspartate <=> AMP + Diphosphate + N-(L-Arginino)succinate (R01954, EC 6.3.4.5). Catalysed by argininosuccinate synthase: test1122_01025.
Step 5: N-(L-Arginino)succinate <=> L-Arginine. N-(L-Arginino)succinate <=> Fumarate + L-Arginine (R01086, EC 4.3.2.1). Catalysed by argininosuccinate lyase: argH (test1122_01020).

The pathway described above: Metabolic pathways - Streptomyces gobiensis
KEGG pathway sgob01100
